Pseudomonas_mandelii (AuReMe/HoloInteract), a genome-scale metabolic model of Pseudomonas mandelii: subsystems with one or two reactions (part 5 of 6)

- UDP-N-acetyl-α-D-glucosamine -> UDP-2-acetamido-2,6-dideoxy-α-D-xylo-hex-4-ulose + H2O in the cytosol. polysaccharide biosynthesis protein, encoded by K3369_RS09435.
Subsystem: UDP-N-acetyl-alpha-D-quinovosamine biosynthesis

- UDP-N-acetyl-α-D-glucosamine -> UDP-2-acetamido-2,6-dideoxy-α-D-xylo-hex-4-ulose + H2O in the cytosol. polysaccharide biosynthesis protein, encoded by K3369_RS09435.
Subsystem: UDP-N-acetyl-alpha-D-fucosamine biosynthesis

- UDP-N-acetyl-α-D-glucosamine -> UDP-2-acetamido-2,6-dideoxy-α-D-xylo-hex-4-ulose + H2O in the cytosol. polysaccharide biosynthesis protein, encoded by K3369_RS09435.
Subsystem: UDP-N,N'-diacetylbacillosamine biosynthesis

- UDP-N-acetyl-α-D-glucosamine -> UDP-2-acetamido-2,6-dideoxy-α-D-xylo-hex-4-ulose + H2O in the cytosol. polysaccharide biosynthesis protein, encoded by K3369_RS09435.
- UDP-2-acetamido-4-amino-2,4,6-trideoxy-α-D-galactose + 2-oxoglutarate <-> UDP-2-acetamido-2,6-dideoxy-α-D-xylo-hex-4-ulose + L-glutamate in the cytosol. UDP-4-amino-4, 6-dideoxy-N-acetyl-beta-L-altrosamine transaminase, encoded by K3369_RS23325.
Subsystem: 2-acetamido-4-amino-2,4,6-trideoxy-alpha-D-galactosyl-diphospho-ditrans,octacis-undecaprenol biosynthesis

- UDP-N-acetyl-α-D-glucosamine -> UDP-2-acetamido-2,6-dideoxy-α-D-xylo-hex-4-ulose + H2O in the cytosol. polysaccharide biosynthesis protein, encoded by K3369_RS09435.
- UDP-2-acetamido-4-amino-2,4,6-trideoxy-α-D-galactose + 2-oxoglutarate <-> UDP-2-acetamido-2,6-dideoxy-α-D-xylo-hex-4-ulose + L-glutamate in the cytosol. UDP-4-amino-4, 6-dideoxy-N-acetyl-beta-L-altrosamine transaminase, encoded by K3369_RS23325.
Subsystem: UDP-yelosamine biosynthesis

- 2 L-glutamine + acetyl-CoA -> N-acetyl-L-glutaminyl-L-glutamine + coenzyme A + H2O + H+ in the cytosol. N-acetylglutaminylglutamine synthetase, encoded by K3369_RS09235.
Subsystem: N-acetylglutaminylglutamine amide biosynthesis

- an acyl-CoA + sn-glycerol 3-phosphate -> a 2-lysophosphatidate + coenzyme A in the cytosol. glycerol-3-phosphate 1-O-acyltransferase PlsY, encoded by (K3369_RS01030) or (K3369_RS28565) or (K3369_RS06460).
- an acyl-CoA + a 2-lysophosphatidate -> a phosphatidate + coenzyme A in the cytosol. 1-acylglycerol-3-phosphate O-acyltransferase, encoded by (K3369_RS22205) or (K3369_RS26320).
Subsystem: diacylglycerol and triacylglycerol biosynthesis

- L-phenylalanine + an N10-formyltetrahydrofolate + dioxygen -> 4a-hydroxy-N10-formyltetrahydrofolate + L-tyrosine in the cytosol. phenylalanine 4-monooxygenase, encoded by K3369_RS23420.
- 4a-hydroxy-N10-formyltetrahydrofolate -> an N10-formyl-7,8-dihydrofolate + H2O in the cytosol. 4a-hydroxytetrahydrobiopterin dehydratase, encoded by K3369_RS23425.
Subsystem: L-phenylalanine degradation V

- UMP + H2O -> uridine + phosphate in the cytosol. GMP/IMP nucleotidase, encoded by (K3369_RS09640) or (K3369_RS02230).
Subsystem: tunicamycin biosynthesis

- (indol-3-yl)acetonitrile + 2 H2O -> (indol-3-yl)acetate + ammonium in the cytosol. nitrilase, encoded by K3369_RS13415.
- (indol-3-yl)acetamide + H2O -> (indol-3-yl)acetate + ammonium in the cytosol. amidase, encoded by (K3369_RS12025) or (K3369_RS07680) or (K3369_RS13960).
Subsystem: indole-3-acetate biosynthesis II

- (indol-3-yl)acetonitrile + 2 H2O -> (indol-3-yl)acetate + ammonium in the cytosol. nitrilase, encoded by K3369_RS13415.
Subsystem: indole glucosinolate activation (herbivore attack)

- (indol-3-yl)acetonitrile + 2 H2O -> (indol-3-yl)acetate + ammonium in the cytosol. nitrilase, encoded by K3369_RS13415.
Subsystem: indole-3-acetate biosynthesis V (bacteria and fungi)

- CMP + H2O -> cytosine + D-ribofuranose 5-phosphate in the cytosol. nucleotide 5'-monophosphate nucleosidase PpnN, encoded by K3369_RS17600.
Subsystem: blasticidin S biosynthesis

- CMP + H2O -> cytosine + D-ribofuranose 5-phosphate in the cytosol. nucleotide 5'-monophosphate nucleosidase PpnN, encoded by K3369_RS17600.
Subsystem: arginomycin biosynthesis

- H+ + H2O + (S)-1-pyrroline-5-carboxylate <-> L-glutamate-5-semialdehyde in the cytosol. L-glutamate 5-semialdehyde dehydratase (spontaneous), no gene assigned.
- L-glutamate-5-semialdehyde + H2O + NAD+ -> L-glutamate + NADH + 2 H+ in the cytosol. 1-pyrroline-5-carboxylate dehydrogenase, encoded by K3369_RS03190.
Subsystem: ethylene biosynthesis II (microbes)

- sn-glycero-3-phosphoethanolamine + H2O -> sn-glycerol 3-phosphate + ethanolamine + H+ in the cytosol. glycerophosphorylethanolamine phosphodiesterase, encoded by K3369_RS24085.
Subsystem: phospholipid remodeling (phosphatidylethanolamine, yeast)

- a 4a-hydroxytetrahydropteridine -> a 6,7-dihydropteridine + H2O in the cytosol. 4a-hydroxytetrahydrobiopterin dehydratase, encoded by K3369_RS23425.
Subsystem: tetrahydropteridine recycling

- all-trans-hexaprenyl diphosphate + 4-aminobenzoate -> 3-all trans-hexaprenyl-4-aminobenzoate + diphosphate in the cytosol. 4-hydroxybenzoate octaprenyltransferase, encoded by K3369_RS00390.
Subsystem: ubiquinol-6 biosynthesis from 4-aminobenzoate (yeast)

- L-cysteine + a [cysteine desulfurase]-S-sulfanyl-[disordered-form scaffold protein] complex -> L-alanine + an S-sulfanyl-[cysteine desulfurase]-S-sulfanyl-[disordered-form scaffold protein] complex in the cytosol. IscS subfamily cysteine desulfurase, encoded by (K3369_RS25720) or (K3369_RS06500).
- L-cysteine + an [L-cysteine desulfurase] -> L-alanine + an S-sulfanyl-[L-cysteine desulfurase] in the cytosol. IscS subfamily cysteine desulfurase, encoded by (K3369_RS25720) or (K3369_RS06500).
Subsystem: [2Fe-2S] iron-sulfur cluster biosynthesis

- keto-D-fructose -> β-D-fructofuranose in the cytosol. RXN-14515, no gene assigned.
Subsystem: mannitol cycle

- D-sorbitol + NAD+ <-> keto-D-fructose + NADH + H+ in the cytosol. D-sorbitol 2-dehydrogenase, encoded by K3369_RS12315.
- keto-D-fructose -> β-D-fructofuranose in the cytosol. RXN-14515, no gene assigned.
Subsystem: D-sorbitol degradation I

- S-adenosyl-L-methionine + guanine37 in tRNAPhe -> an N1-methylguanine37 in tRNAPhe + S-adenosyl-L-homocysteine + H+ in the cytosol. tRNA (guanosine(37)-N1)-methyltransferase TrmD, encoded by K3369_RS06165.
Subsystem: methylwyosine biosynthesis

- S-adenosyl-L-methionine + guanine37 in tRNAPhe -> an N1-methylguanine37 in tRNAPhe + S-adenosyl-L-homocysteine + H+ in the cytosol. tRNA (guanosine(37)-N1)-methyltransferase TrmD, encoded by K3369_RS06165.
Subsystem: 7-(3-amino-3-carboxypropyl)-wyosine biosynthesis

- S-adenosyl-L-methionine + guanine37 in tRNAPhe -> an N1-methylguanine37 in tRNAPhe + S-adenosyl-L-homocysteine + H+ in the cytosol. tRNA (guanosine(37)-N1)-methyltransferase TrmD, encoded by K3369_RS06165.
Subsystem: tRNA methylation (yeast)

- L-threonine + hydrogencarbonate + ATP <-> (L-threonylcarbamoyl)adenylate + H2O + diphosphate in the cytosol. L-threonylcarbamoyladenylate synthase, encoded by (K3369_RS01075) or (K3369_RS08775).
- (L-threonylcarbamoyl)adenylate + an adenine37 in tRNA -> an N6-L-threonylcarbamoyladenine37 in tRNA + AMP + H+ in the cytosol. tRNA (adenosine(37)-N6)-threonylcarbamoyltransferase complex ATPase subunit type 1 TsaE, encoded by (K3369_RS28570) or (K3369_RS03535) or (K3369_RS06395).
Subsystem: N6-L-threonylcarbamoyladenosine37-modified tRNA biosynthesis

- methanesulfinate + dioxygen + FMNH2 -> methanesulfonate + H2O + FMN + H+ in the cytosol. RXN-14710, no gene assigned.
- methanesulfonate + dioxygen + FMNH2 -> formaldehyde + sulfite + FMN + H2O + 2 H+ in the cytosol. FMNH2-dependent alkanesulfonate monooxygenase, encoded by K3369_RS30170.
Subsystem: dimethyl sulfide degradation II (oxidation)

- L-Arabinofuranose <-> L-Arabinose in the cytosol. RXN-14809, no gene assigned.
Subsystem: L-arabinose degradation I

- L-Arabinofuranose <-> L-Arabinose in the cytosol. RXN-14809, no gene assigned.
Subsystem: L-arabinose degradation V

- L-Arabinofuranose <-> L-Arabinose in the cytosol. RXN-14809, no gene assigned.
Subsystem: L-arabinose degradation III

- keto-D-fructose 6-phosphate <-> β-D-fructofuranose 6-phosphate in the cytosol. RXN-14812, no gene assigned.
Subsystem: lincomycin A biosynthesis

- an electron-transfer quinone + L-proline -> an electron-transfer quinol + H+ + (S)-1-pyrroline-5-carboxylate in the cytosol. trifunctional transcriptional regulator/proline dehydrogenase/L-glutamate gamma-semialdehyde dehydrogenase, encoded by K3369_RS03190.
Subsystem: (5R)-carbapenem carboxylate biosynthesis

- (2Z)-2-aminobut-2-enoate -> 2-iminobutanoate in the cytosol. RXN-15121, no gene assigned.
- 2-iminobutanoate + H2O + H+ -> 2-oxobutanoate + ammonium in the cytosol. RXN-15123, no gene assigned.
Subsystem: L-methionine degradation II

- 2-aminoprop-2-enoate -> 2-iminopropanoate in the cytosol. RXN-15124, no gene assigned.
- 2-iminopropanoate + H2O -> pyruvate + ammonium in the cytosol. RXN-15127, no gene assigned.
Subsystem: felinine and 3-methyl-3-sulfanylbutan-1-ol biosynthesis

- 2-aminoprop-2-enoate -> 2-iminopropanoate in the cytosol. RXN-15124, no gene assigned.
- 2-iminopropanoate + H2O -> pyruvate + ammonium in the cytosol. RXN-15127, no gene assigned.
Subsystem: glutathione-mediated detoxification I

- 2-aminoprop-2-enoate -> 2-iminopropanoate in the cytosol. RXN-15124, no gene assigned.
- 2-iminopropanoate + H2O -> pyruvate + ammonium in the cytosol. RXN-15127, no gene assigned.
Subsystem: L-cysteine degradation II

- 2-aminoprop-2-enoate -> 2-iminopropanoate in the cytosol. RXN-15124, no gene assigned.
- 2-iminopropanoate + H2O -> pyruvate + ammonium in the cytosol. RXN-15127, no gene assigned.
Subsystem: L-serine degradation

- 2-aminoprop-2-enoate -> 2-iminopropanoate in the cytosol. RXN-15124, no gene assigned.
- 2-iminopropanoate + H2O -> pyruvate + ammonium in the cytosol. RXN-15127, no gene assigned.
Subsystem: L-tryptophan degradation II (via pyruvate)

- 2-aminoprop-2-enoate -> 2-iminopropanoate in the cytosol. RXN-15124, no gene assigned.
- 2-iminopropanoate + H2O -> pyruvate + ammonium in the cytosol. RXN-15127, no gene assigned.
Subsystem: D-serine degradation

- (S)-2-chloropropanoate + H2O -> (R)-lactate + chloride + H+ in the cytosol. 2-chloroacrylate reductase, encoded by K3369_RS20840.
Subsystem: 2-chloroacrylate degradation I

- a menaquinone + sn-glycerol 3-phosphate -> a menaquinol + glycerone phosphate in the cytosol. glycerol-3-phosphate dehydrogenase, encoded by K3369_RS25185.
Subsystem: nitrate reduction IX (dissimilatory)

- a menaquinone + sn-glycerol 3-phosphate -> a menaquinol + glycerone phosphate in the cytosol. glycerol-3-phosphate dehydrogenase, encoded by K3369_RS25185.
Subsystem: glycerol-3-phosphate to hydrogen peroxide electron transport

- an electron-transfer quinone + sn-glycerol 3-phosphate -> an electron-transfer quinol + glycerone phosphate in the cytosol. glycerol-3-phosphate dehydrogenase, encoded by K3369_RS25185.
Subsystem: glycerol-3-phosphate shuttle

- an L-cysteinyl-[tRNACys] + H2O -> L-cysteine + a tRNACys + H+ in the cytosol. aminoacyl-tRNA hydrolase, encoded by (K3369_RS02815) or (K3369_RS08815) or (K3369_RS26515).
Subsystem: L-cysteine biosynthesis II (tRNA-dependent)

- FMNH2 + prenyl phosphate -> prenylated FMNH2 + phosphate in the cytosol. flavin prenyltransferase UbiX, encoded by K3369_RS27720.
Subsystem: prenylated FMNH2 biosynthesis

- 6-deoxy-6-sulfo-D-glucono-1,5-lactone + H2O -> 6-deoxy-6-sulfo-D-gluconate + H+ in the cytosol. SMP-30/gluconolactonase/LRE family protein, encoded by (K3369_RS17670) or (K3369_RS09040).
Subsystem: sulfoquinovose degradation II

- S-adenosyl-L-methionine + methanethiol -> S-adenosyl-L-homocysteine + dimethyl sulfide + H+ in the cytosol. isoprenylcysteine carboxylmethyltransferase family protein, encoded by K3369_RS18155.
Subsystem: dimethyl sulfide biosynthesis from methionine

- glyphosate + dioxygen + H2O -> (aminomethyl)phosphonate + glyoxylate + hydrogen peroxide in the cytosol. glycine oxidase ThiO, encoded by K3369_RS27000.
Subsystem: glyphosate degradation II

- ATP + 3-methylbutanoate + coenzyme A -> diphosphate + AMP + 3-methylbutanoyl-CoA in the cytosol. acetate--CoA ligase, encoded by (K3369_RS16335) or (K3369_RS17435) or (K3369_RS23985) or (K3369_RS26850).
Subsystem: lupulone and humulone biosynthesis

- ATP + isobutanoate + coenzyme A -> diphosphate + AMP + isobutanoyl-CoA in the cytosol. acetate--CoA ligase, encoded by (K3369_RS16335) or (K3369_RS17435) or (K3369_RS23985) or (K3369_RS26850).
Subsystem: colupulone and cohumulone biosynthesis

- ATP + 2-methylbutanoate + coenzyme A -> diphosphate + AMP + (2S)-2-methylbutanoyl-CoA in the cytosol. acetate--CoA ligase, encoded by (K3369_RS16335) or (K3369_RS17435) or (K3369_RS23985) or (K3369_RS26850).
Subsystem: adlupulone and adhumulone biosynthesis

- a ubiquinol [cytosol] + 2 an oxidized [NapC protein] [extracellular] -> a ubiquinone [cytosol] + 2 H+ [extracellular] + 2 a reduced [NapC protein] [extracellular]. ubiquinol-cytochrome c reductase iron-sulfur subunit, encoded by K3369_RS26195.
- a ubiquinone + sn-glycerol 3-phosphate -> a ubiquinol + glycerone phosphate in the cytosol. sn-glycerol 3-phosphate:ubiquinone oxidoreductase, encoded by K3369_RS25185.
Subsystem: nitrate reduction X (dissimilatory, periplasmic)

- a thiocarboxylated [SAMP] C-terminal glycine + a uridine34 in tRNA + ATP + H2O -> a [SAMP] C-terminal glycine + a 2-thiouridine34 in tRNA + AMP + diphosphate + 2 H+ in the cytosol. tRNA 2-thiouridine(34) synthase MnmA, encoded by K3369_RS11420.
- cyclic pyranopterin phosphate + 2 a thiocarboxylated [SAMP] C-terminal glycine + H2O -> 2 a [SAMP] C-terminal glycine + molybdopterin + 4 H+ in the cytosol. molybdopterin synthase catalytic subunit MoaE, encoded by K3369_RS05850.
Subsystem: protein SAMPylation and SAMP-mediated thiolation

- a [SoxY protein]-S-disulfanyl-L-cysteine + 3 H2O + 6 an oxidized c-type cytochrome -> a [SoxY protein]-S-sulfosulfanyl-L-cysteine + 6 a reduced c-type cytochrome + 6 H+ in the cytosol. cytochrome c, encoded by (K3369_RS20520) or (K3369_RS15115) or (K3369_RS29185) or (K3369_RS15145) or (K3369_RS22230).
Subsystem: thiosulfate oxidation III (multienzyme complex)

- S-sulfanylglutathione + sulfite + H+ -> glutathione + thiosulfate in the cytosol. thiosulfate sulfurtransferase GlpE, encoded by K3369_RS28530.
Subsystem: sulfide oxidation IV (metazoa)

- 2 cob(II)alamin-[corrinoid adenosyltranferase] + a [reduced flavoprotein] -> 2 H+ + 2 cob(I)alamin-[corrinoid adenosyltranferase] + an [oxidized flavoprotein] in the cytosol. RXN-19334, no gene assigned.
Subsystem: cobalamin salvage (eukaryotic)

- 2 cob(II)alamin-[corrinoid adenosyltranferase] + a [reduced flavoprotein] -> 2 H+ + 2 cob(I)alamin-[corrinoid adenosyltranferase] + an [oxidized flavoprotein] in the cytosol. RXN-19334, no gene assigned.
- 2 cob(I)alamin + an [oxidized flavoprotein] + 2 H+ -> 2 cob(II)alamin + a [reduced flavoprotein] in the cytosol. RXN-19341, no gene assigned.
Subsystem: adenosylcobalamin salvage from cobalamin

- an apo-[aryl-carrier protein] + coenzyme A -> adenosine 3',5'-bisphosphate + a holo-[aryl-carrier protein] + H+ in the cytosol. holo-[acyl-carrier-protein] synthase, encoded by K3369_RS23740.
Subsystem: petrobactin biosynthesis

- trans-cinnamoyl-CoA + H2O -> (S)-3-hydroxy-3-phenylpropanoyl-CoA in the cytosol. enoyl-CoA hydratase, encoded by (K3369_RS14770) or (K3369_RS21460).
- (S)-3-hydroxy-3-phenylpropanoyl-CoA + NAD+ -> 3-oxo-3-phenylpropanoyl-CoA + NADH + H+ in the cytosol. 3-hydroxyacyl-CoA dehydrogenase, encoded by K3369_RS21460.
Subsystem: benzoyl-CoA biosynthesis

- trans-cinnamoyl-CoA + H2O -> (S)-3-hydroxy-3-phenylpropanoyl-CoA in the cytosol. enoyl-CoA hydratase, encoded by (K3369_RS14770) or (K3369_RS21460).
- (S)-3-hydroxy-3-phenylpropanoyl-CoA + NAD+ -> 3-oxo-3-phenylpropanoyl-CoA + NADH + H+ in the cytosol. 3-hydroxyacyl-CoA dehydrogenase, encoded by K3369_RS21460.
Subsystem: 3-phenylpropanoate degradation

- trans-cinnamoyl-CoA + H2O -> (S)-3-hydroxy-3-phenylpropanoyl-CoA in the cytosol. enoyl-CoA hydratase, encoded by (K3369_RS14770) or (K3369_RS21460).
- (S)-3-hydroxy-3-phenylpropanoyl-CoA + NAD+ -> 3-oxo-3-phenylpropanoyl-CoA + NADH + H+ in the cytosol. 3-hydroxyacyl-CoA dehydrogenase, encoded by K3369_RS21460.
Subsystem: benzoate biosynthesis I (CoA-dependent, beta-oxidative)

- trans-cinnamoyl-CoA + H2O -> (S)-3-hydroxy-3-phenylpropanoyl-CoA in the cytosol. enoyl-CoA hydratase, encoded by (K3369_RS14770) or (K3369_RS21460).
Subsystem: benzoate biosynthesis III (CoA-dependent, non-beta-oxidative)

- L-glutamate + (S)-2-aminobutanoate + ATP -> γ-L-glutamyl-(S)-2-aminobutanoate + ADP + phosphate + H+ in the cytosol. glutamate-cysteine ligase, encoded by (K3369_RS12020) or (K3369_RS02065).
- glycine + γ-L-glutamyl-(S)-2-aminobutanoate + ATP -> ophthalmate + ADP + phosphate + H+ in the cytosol. glutathione synthase, encoded by K3369_RS29650.
Subsystem: ophthalmate biosynthesis

- malonyl-CoA + a holo [BryU acyl-carrier protein] -> coenzyme A + a malonyl-[BryU acyl-carrier protein] in the cytosol. ACP S-malonyltransferase, encoded by K3369_RS08965.
- malonyl-CoA + a holo [BryP acyl-carrier protein] -> a malonyl-[BryP acyl-carrier protein] + coenzyme A in the cytosol. ACP S-malonyltransferase, encoded by K3369_RS08965.
Subsystem: bryostatin biosynthesis

- shikimate + NAD+ -> 3-dehydroshikimate + NADH + H+ in the cytosol. glucose/quinate/shikimate family membrane-bound PQQ-dependent dehydrogenase, encoded by K3369_RS25470.
Subsystem: shikimate degradation II

- malonyl-CoA + a holo [PedD acyl-carrier protein] -> coenzyme A + a malonyl-[PedD acyl-carrier protein] in the cytosol. ACP S-malonyltransferase, encoded by K3369_RS08965.
- malonyl-CoA + a holo [PedN acyl-carrier protein] -> coenzyme A + a malonyl[PedN acyl-carrier protein] in the cytosol. ACP S-malonyltransferase, encoded by K3369_RS08965.
Subsystem: pederin biosynthesis

- sn-glycero-3-phospho-N-(arachidonoyl)ethanolamine + H2O -> anandamide + sn-glycerol 3-phosphate + H+ in the cytosol. glycerophosphodiester phosphodiesterase, encoded by K3369_RS24085.
Subsystem: anandamide biosynthesis I

- CMP-3-deoxy-β-D-manno-octulosonate + lipid IVA (P. putida) -> α-Kdo-(2→6)-lipid IVA (P. putida) + CMP + H+ in the cytosol. lipid IV(A) 3-deoxy-D-manno-octulosonic acid transferase, encoded by K3369_RS03395.
Subsystem: Kdo transfer to lipid IVA (P. putida)

- keto-D-fructose + L-lysine -> N6-(D-glucosyl)-L-lysine + H2O in the cytosol. RXN-20900, no gene assigned.
Subsystem: fructosyllysine and glucosyllysine metabolism

- arsenous acid + 3 glutathione -> arsenic triglutathione + 3 H2O in the cytosol. RXN-21019, no gene assigned.
Subsystem: arsenic detoxification (mammals)

- arsenous acid + 3 glutathione -> arsenic triglutathione + 3 H2O in the cytosol. RXN-21019, no gene assigned.
Subsystem: arsenite methylation (bacterial)

- dioxygen [cytosol] + 4 a reduced cytochrome c6 [cytosol] + 8 H+ [cytosol] -> 4 H+ [extracellular] + 4 an oxidized cytochrome c6 [cytosol] + 2 H2O [cytosol]. cytochrome-c oxidase, cbb3-type subunit I, encoded by (K3369_RS21570) or (K3369_RS21550) or (K3369_RS16720) or (K3369_RS25965) or (K3369_RS15150) or (K3369_RS14305) or (K3369_RS21580) or (K3369_RS21545) or (K3369_RS21560) or (K3369_RS21565) or (K3369_RS01365) or (K3369_RS01360).
- succinate [extracellular] + a plastoquinone [cytosol] -> a plastoquinol [cytosol] + fumarate [extracellular]. succinate dehydrogenase iron-sulfur subunit, encoded by K3369_RS22880.
Subsystem: succinate to chytochrome c oxidase via cytochrome c6

- bis(tungstenpterin) cofactor + 2 GTP + 2 H+ -> bis(guanylyl tungstenpterin) cofactor + 2 diphosphate in the cytosol. molybdenum cofactor guanylyltransferase MobA, encoded by K3369_RS09855.
Subsystem: bis(guanylyl tungstenpterin) cofactor biosynthesis

- 5-deoxy-α-D-ribose 1-phosphate <-> 5-deoxy-D-ribulose 1-phosphate in the cytosol. S-methyl-5-thioribose-1-phosphate isomerase, encoded by K3369_RS09335.
Subsystem: 5'-deoxyadenosine degradation I

- 5-deoxy-α-D-ribose 1-phosphate <-> 5-deoxy-D-ribulose 1-phosphate in the cytosol. S-methyl-5-thioribose-1-phosphate isomerase, encoded by K3369_RS09335.
Subsystem: 5'-deoxyadenosine degradation II

- ATP + a CcmAB complex + a heme(III)-bound CcmCDE complex -> a CcmABCD complex + a heme(III)-bound CcmE protein + ADP + phosphate in the cytosol. cytochrome c biogenesis heme-transporting ATPase CcmA, encoded by K3369_RS23070.
Subsystem: cytochrome c biogenesis (system I type)

- L-cysteine + a [cytidylyl molybdenum cofactor chaperone]-cytidylyl molybdenum cofactor + a reduced two electron carrier -> L-alanine + a [cytidylyl molybdenum cofactor chaperone]-cytidylyl molybdenum cofactor (sulfo-dioxo) + H2O + an oxidized electron carrier in the cytosol. IscS subfamily cysteine desulfurase, encoded by (K3369_RS25720) or (K3369_RS06500).
Subsystem: cytidylyl molybdenum cofactor sulfurylation

- L-cysteine + a [bis(guanylyl molybdopterin) cofactor chaperone]-L-cysteine -> L-alanine + a [bis(guanylyl molybdopterin) cofactor chaperone]-S-sulfanyl-L-cysteine in the cytosol. IscS subfamily cysteine desulfurase, encoded by (K3369_RS25720) or (K3369_RS06500).
Subsystem: bis(guanylyl molybdopterin) cofactor sulfurylation

- CMP-3-deoxy-β-D-manno-octulosonate + lipid IVA (P. gingivalis) -> CMP + H+ + α-Kdo-(2→6)-lipid IVA (P. gingivalis) in the cytosol. lipid IV(A) 3-deoxy-D-manno-octulosonic acid transferase, encoded by K3369_RS03395.
Subsystem: Kdo transfer to lipid IVA (P. gingivalis)

- α-Hep-(1→3)-α-Hep-(1→5)-[α-Kdo-(2→4)]-α-Kdo-(2→6)-lipid A (E. coli) + ATP -> α-Hep-(1→3)-4-O-phospho-α-Hep-(1→5)-[α-Kdo-(2→4)]-α-Kdo-(2→6)-lipid A (E. coli) + ADP + H+ in the cytosol. lipopolysaccharide core heptose(I) kinase RfaP, encoded by K3369_RS03280.
Subsystem: lipid A-core biosynthesis (E. coli K-12)

- α-Hep-(1→3)-α-Hep-(1→5)-[α-Kdo-(2→4)]-α-Kdo-(2→6)-lipid A (E. coli) + ATP -> α-Hep-(1→3)-4-O-phospho-α-Hep-(1→5)-[α-Kdo-(2→4)]-α-Kdo-(2→6)-lipid A (E. coli) + ADP + H+ in the cytosol. lipopolysaccharide core heptose(I) kinase RfaP, encoded by K3369_RS03280.
Subsystem: lipid A-core biosynthesis (Salmonella)

- CMP-3-deoxy-β-D-manno-octulosonate + a lipid IVA -> an α-Kdo-(2→6)-[lipid IVA] + CMP + H+ in the cytosol. lipid IV(A) 3-deoxy-D-manno-octulosonic acid transferase, encoded by K3369_RS03395.
Subsystem: Kdo transfer to lipid IVA (generic)

- 2-amino-2'-deoxy-N6-[(2S)-succino]adenylate -> dZMP + fumarate in the cytosol. adenylosuccinate lyase, encoded by K3369_RS11410.
- ATP + dZMP -> dZDP + ADP in the cytosol. guanylate kinase, encoded by K3369_RS00155.
Subsystem: dZTP biosynthesis

- inulobiose + H2O -> 2 D-fructofuranose in the cytosol. sucrose-6-phosphate hydrolase, encoded by K3369_RS20030.
Subsystem: inulin degradation

- L-cysteine + fumarate -> S-(2-succinyl)-L-cysteine in the cytosol. RXN-22606, no gene assigned.
Subsystem: S-(2-succinyl)-L-cysteine degradation

- 3-oxopropanoate + coenzyme A + NAD+ -> acetyl-CoA + CO2 + NADH in the cytosol. malonate-semialdehyde dehydrogenase (acetylating, NAD+), encoded by (K3369_RS13580) or (K3369_RS04390) or (K3369_RS04455).
Subsystem: beta-alanine degradation II

- 3-oxopropanoate + coenzyme A + NAD+ -> acetyl-CoA + CO2 + NADH in the cytosol. malonate-semialdehyde dehydrogenase (acetylating, NAD+), encoded by (K3369_RS13580) or (K3369_RS04390) or (K3369_RS04455).
Subsystem: propanoyl-CoA degradation II

- 3-oxopropanoate + coenzyme A + NAD+ -> acetyl-CoA + CO2 + NADH in the cytosol. malonate-semialdehyde dehydrogenase (acetylating, NAD+), encoded by (K3369_RS13580) or (K3369_RS04390) or (K3369_RS04455).
Subsystem: beta-alanine degradation I

- L-canavanine + H2O -> H+ + L-canaline + urea in the cytosol. arginase, encoded by K3369_RS25240.
Subsystem: canavanine degradation

- pyruvate + hydroxylamine -> pyruvic oxime + H2O in the cytosol. RXN-3482, no gene assigned.
Subsystem: ammonia oxidation III

- coenzyme A + 3-oxoadipyl-CoA -> succinyl-CoA + acetyl-CoA in the cytosol. 3-oxoadipyl-CoA thiolase, encoded by K3369_RS07565.
Subsystem: 3-oxoadipate degradation

- 3-aminopropanal + NAD(P)+ + H2O -> β-alanine + NAD(P)H + 2 H+ in the cytosol. betaine-aldehyde dehydrogenase, encoded by K3369_RS29045.
Subsystem: beta-alanine biosynthesis IV

- 3-aminopropanal + NAD(P)+ + H2O -> β-alanine + NAD(P)H + 2 H+ in the cytosol. betaine-aldehyde dehydrogenase, encoded by K3369_RS29045.
Subsystem: beta-alanine biosynthesis I

- 4-aminobutanal <-> 1-pyrroline + H2O in the cytosol. rxn05118, no gene assigned.
Subsystem: spermine and spermidine degradation II

- 4-aminobutanal <-> 1-pyrroline + H2O in the cytosol. rxn05118, no gene assigned.
Subsystem: superpathway of ornithine degradation

- 1D-myo-inositol 2-monophosphate + H2O -> myo-inositol + phosphate in the cytosol. inositol-phosphate phosphatase, encoded by K3369_RS25740.
- H2O + 1D-myo-inositol 1-monophosphate -> myo-inositol + phosphate in the cytosol. inositol-phosphate phosphatase, encoded by K3369_RS25740.
Subsystem: phytate degradation I

- (+)-7-epi-jasmonate <-> (-)-jasmonate in the cytosol. RXN-745, no gene assigned.
Subsystem: jasmonic acid biosynthesis

- GMP + H2O -> guanosine + phosphate in the cytosol. GMP/IMP nucleotidase, encoded by (K3369_RS09640) or (K3369_RS02230).
- xanthine + NAD+ + H2O <-> urate + NADH + H+ in the cytosol. xanthine dehydrogenase small subunit, encoded by (K3369_RS21715) or (K3369_RS21720) or (K3369_RS21725).
Subsystem: guanosine nucleotides degradation I

- UDP-α-D-glucose + a glucosylated glycogenin -> a glucosylated glycogenin + UDP in the cytosol. glycogen (starch) synthase, encoded by K3369_RS14520.
- a glucosylated glycogenin -> a glycogen in the cytosol. 1,4-alpha-glucan branching protein GlgB, encoded by K3369_RS14445.
Subsystem: glycogen biosynthesis II (from UDP-D-Glucose)

- a very-long-chain oxoacyl-CoA + NADPH + H+ -> a very-long-chain (3R)-3-hydroxyacyl-CoA + NADP+ in the cytosol. acetoacetyl-CoA reductase, encoded by K3369_RS15575.
Subsystem: very long chain fatty acid biosynthesis I

- a long-chain fatty acid + coenzyme A + ATP -> a long-chain fatty acyl-CoA + diphosphate + AMP in the cytosol. long-chain-acyl-CoA synthetase, encoded by (K3369_RS11675) or (K3369_RS22280) or (K3369_RS19880) or (K3369_RS15530) or (K3369_RS24255) or (K3369_RS24260) or (K3369_RS26270).
Subsystem: phosphatidylcholine acyl editing

- a long-chain fatty acid + coenzyme A + ATP -> a long-chain fatty acyl-CoA + diphosphate + AMP in the cytosol. long-chain-acyl-CoA synthetase, encoded by (K3369_RS11675) or (K3369_RS22280) or (K3369_RS19880) or (K3369_RS15530) or (K3369_RS24255) or (K3369_RS24260) or (K3369_RS26270).
Subsystem: alkane biosynthesis II

- a long-chain fatty acid + coenzyme A + ATP -> a long-chain fatty acyl-CoA + diphosphate + AMP in the cytosol. long-chain-acyl-CoA synthetase, encoded by (K3369_RS11675) or (K3369_RS22280) or (K3369_RS19880) or (K3369_RS15530) or (K3369_RS24255) or (K3369_RS24260) or (K3369_RS26270).
Subsystem: long chain fatty acid ester synthesis (engineered)

- a long-chain fatty acid + coenzyme A + ATP -> a long-chain fatty acyl-CoA + diphosphate + AMP in the cytosol. long-chain-acyl-CoA synthetase, encoded by (K3369_RS11675) or (K3369_RS22280) or (K3369_RS19880) or (K3369_RS15530) or (K3369_RS24255) or (K3369_RS24260) or (K3369_RS26270).
Subsystem: long-chain fatty acid activation

- a long-chain fatty acid + coenzyme A + ATP -> a long-chain fatty acyl-CoA + diphosphate + AMP in the cytosol. long-chain-acyl-CoA synthetase, encoded by (K3369_RS11675) or (K3369_RS22280) or (K3369_RS19880) or (K3369_RS15530) or (K3369_RS24255) or (K3369_RS24260) or (K3369_RS26270).
Subsystem: wax esters biosynthesis II

- (3Z)-dodec-3-enoyl-CoA <-> (2E)-dodec-2-enoyl-CoA in the cytosol. delta(3)-delta(2)-enoyl-CoA isomerase, encoded by K3369_RS21460.
Subsystem: oleate beta-oxidation (isomerase-dependent, yeast)

- a CDP-diacylglycerol + a phosphatidylglycerol -> a cardiolipin + CMP + H+ in the cytosol. cardiolipin synthase ClsB, encoded by (K3369_RS00705) or (K3369_RS27970).
Subsystem: cardiolipin and phosphatidylethanolamine biosynthesis (Xanthomonas)

- ethylphosphate + H2O -> phosphate + ethanol in the cytosol. alkaline phosphatase D family protein, encoded by (K3369_RS03245) or (K3369_RS25865).
Subsystem: diethylphosphate degradation

- 2-aminoprop-2-enoate + H2O -> pyruvate + ammonium in the cytosol. 2-Aminoacrylate aminohydrolase, no gene assigned.
Subsystem: (Z)-phenylmethanethial S-oxide biosynthesis

- 2-aminoprop-2-enoate + H2O -> pyruvate + ammonium in the cytosol. 2-Aminoacrylate aminohydrolase, no gene assigned.
Subsystem: propanethial S-oxide biosynthesis

- 2-aminoprop-2-enoate + H2O -> pyruvate + ammonium in the cytosol. 2-Aminoacrylate aminohydrolase, no gene assigned.
Subsystem: methiin metabolism

- 2-aminoprop-2-enoate + H2O -> pyruvate + ammonium in the cytosol. 2-Aminoacrylate aminohydrolase, no gene assigned.
Subsystem: ethiin metabolism

- 2-aminoprop-2-enoate + H2O -> pyruvate + ammonium in the cytosol. 2-Aminoacrylate aminohydrolase, no gene assigned.
Subsystem: alliin metabolism

- all-trans-hexaprenyl diphosphate + 4-Hydroxybenzoate -> 4-hydroxy-3-hexaprenylbenzoate + diphosphate in the cytosol. 4-hydroxybenzoate octaprenyltransferase, encoded by K3369_RS00390.
Subsystem: ubiquinol-6 biosynthesis from 4-hydroxybenzoate (eukaryotic)

- S-adenosyl-L-methionine + demethylmenaquinol-7 -> menaquinol-7 + S-adenosyl-L-homocysteine + H+ in the cytosol. bifunctional demethylmenaquinone methyltransferase/2-methoxy-6-polyprenyl-1,4-benzoquinol methylase UbiE, encoded by K3369_RS02880.
Subsystem: menaquinol-7 biosynthesis

- S-adenosyl-L-methionine + demethylmenaquinol-9 -> menaquinol-9 + S-adenosyl-L-homocysteine + H+ in the cytosol. bifunctional demethylmenaquinone methyltransferase/2-methoxy-6-polyprenyl-1,4-benzoquinol methylase UbiE, encoded by K3369_RS02880.
Subsystem: menaquinol-9 biosynthesis

- S-adenosyl-L-methionine + demethylmenaquinol-6 -> menaquinol-6 + S-adenosyl-L-homocysteine + H+ in the cytosol. bifunctional demethylmenaquinone methyltransferase/2-methoxy-6-polyprenyl-1,4-benzoquinol methylase UbiE, encoded by K3369_RS02880.
Subsystem: menaquinol-6 biosynthesis

- all-trans-heptaprenyl diphosphate + 4-Hydroxybenzoate -> 4-hydroxy-3-heptaprenylbenzoate + diphosphate in the cytosol. 4-hydroxybenzoate octaprenyltransferase, encoded by K3369_RS00390.
- H+ + 4-hydroxy-3-heptaprenylbenzoate -> 2-heptaprenylphenol + CO2 in the cytosol. 4-hydroxy-3-polyprenylbenzoate decarboxylase, encoded by K3369_RS30355.
Subsystem: ubiquinol-7 biosynthesis (prokaryotic)

- all-trans-heptaprenyl diphosphate + 4-Hydroxybenzoate -> 4-hydroxy-3-heptaprenylbenzoate + diphosphate in the cytosol. 4-hydroxybenzoate octaprenyltransferase, encoded by K3369_RS00390.
Subsystem: ubiquinol-7 biosynthesis (eukaryotic)

- all-trans-decaprenyl diphosphate + 4-Hydroxybenzoate -> 4-hydroxy-3-decaprenylbenzoate + diphosphate in the cytosol. 4-hydroxybenzoate octaprenyltransferase, encoded by K3369_RS00390.
Subsystem: ubiquinol-10 biosynthesis (eukaryotic)

- all-trans-decaprenyl diphosphate + 4-Hydroxybenzoate -> 4-hydroxy-3-decaprenylbenzoate + diphosphate in the cytosol. 4-hydroxybenzoate octaprenyltransferase, encoded by K3369_RS00390.
- 4-hydroxy-3-decaprenylbenzoate + H+ -> 2-decaprenylphenol + CO2 in the cytosol. 4-hydroxy-3-polyprenylbenzoate decarboxylase, encoded by K3369_RS30355.
Subsystem: ubiquinol-10 biosynthesis (prokaryotic)

- a (3R)-3-hydroxydodecanoyl-[acp] -> a (2E)-dodec-2-enoyl-[acp] + H2O in the cytosol. 3-hydroxyacyl-[acyl-carrier-protein] dehydratase FabA, encoded by (K3369_RS06900) or (K3369_RS23590).
Subsystem: oleate biosynthesis IV (anaerobic)

- palmitate + coenzyme A + ATP -> palmitoyl-CoA + diphosphate + AMP in the cytosol. long-chain-acyl-CoA synthetase, encoded by (K3369_RS11675) or (K3369_RS22280) or (K3369_RS19880) or (K3369_RS15530) or (K3369_RS24255) or (K3369_RS24260) or (K3369_RS26270).
Subsystem: stearate biosynthesis I (animals and fungi)

- palmitate + coenzyme A + ATP -> palmitoyl-CoA + diphosphate + AMP in the cytosol. long-chain-acyl-CoA synthetase, encoded by (K3369_RS11675) or (K3369_RS22280) or (K3369_RS19880) or (K3369_RS15530) or (K3369_RS24255) or (K3369_RS24260) or (K3369_RS26270).
Subsystem: sphingosine and sphingosine-1-phosphate metabolism